One subsystem of 1260223.3 (emmamglass/Bacterial_Pathogens_GENRE_Database), a genome-scale metabolic model of Chlamydia trachomatis IU888: 6 reactions and 6 genes.
The model file names no subsystems; reactions are grouped by the subsystem or pathway that their identifiers have in BiGG, VMH, KEGG or MetaCyc, so a group may be only a fragment of its pathway.
Gene identifiers with a prefix, such as ctrd:SOTOND1_00456, appear to be sequence matches in KEGG and can belong to other species.

- LL-2,6-Diaminopimelate <-> meso-2,6-Diaminopimelate in the cytosol. DAPE (EC 5.1.1.7), encoded by ctrd:SOTOND1_00456.
- ATP + meso-2,6-Diaminopimelate + UDP-N-acetylmuramoyl-L-alanyl-D-glutamate -> UDP-N-acetylmuramoyl-L-alanyl-D-gamma-glutamyl-meso-2-6-diaminopimelate + ADP + Phosphate + H+ in the cytosol. Udp-N-Acetylmuramoyl-L-Alanyl-D-Glutamate:(L)-Meso-2,6-Diaminoheptanedioate Gamma-Ligase (Adp-Forming) (EC 6.3.2.13), encoded by ctrd:SOTOND1_00279.
- Ala-Ala + UDP-N-acetylmuramoyl-L-alanyl-D-gamma-glutamyl-meso-2-6-diaminopimelate + ATP <-> ADP + Phosphate + H+ + UDP-N-acetylmuramoyl-L-alanyl-D-glutamyl-6-carboxy-L-lysyl-D-alanyl- D-alanine in the cytosol. UDP-N-acetylmuramoyl-L-alanyl-D-glutamyl-meso-2,6-diaminopimeloyl-D-alanyl-D-alanine synthetase (EC 6.3.2.10, 6.3.2.15), encoded by ctg:E11023_04000 or net:Neut_0908.
- 2-Oxoglutarate + LL-2,6-Diaminopimelate -> H2O + L-Glutamate + H+ + tetrahydrodipicolinate in the cytosol. Ll-Dap Aminotransferase (EC 2.6.1.83), encoded by ctg:E11023_02030.
- tetrahydrodipicolinate + NAD <-> Dihydrodipicolinate + NADH + H+ in the cytosol. (S)-2,3,4,5-tetrahydropyridine-2,6-dicarboxylate:NAD(P)+ oxidoreductase (EC 1.3.1.26), encoded by ctg:E11023_01905.
- NADP + tetrahydrodipicolinate <-> NADPH + H+ + Dihydrodipicolinate in the cytosol. (S)-2,3,4,5-tetrahydropyridine-2,6-dicarboxylate:NAD(P)+ oxidoreductase (EC 1.3.1.26), encoded by ctg:E11023_01905.

Genes: ctrd:SOTOND1_00456, ctg:E11023_01905, ctg:E11023_04000, net:Neut_0908, ctg:E11023_02030, ctrd:SOTOND1_00279

Subsystem: Lysine biosynthesis